De Novo Triacylglycerol Biosynthesis TG(14:1(9Z)/24:0/20:2(11Z,14Z)) (SMP0032617, PW033517)

Organism: Homo sapiens
Category: Metabolite Pathway / Metabolic

Steps
1. NADH + Dihydroxyacetone phosphate + Hydrogen Ion => NAD + Glycerol 3-phosphate; enzyme: Glycerol-3-phosphate dehydrogenase [NAD(+)], cytoplasmic (GPD1)
2. Myristoleoyl-CoA + Glycerol 3-phosphate => Coenzyme A + LPA(14:1(9Z)/0:0); enzyme: Glycerol-3-phosphate acyltransferase 1, mitochondrial (GPAM)
3. Tetracosanoyl-CoA + LPA(14:1(9Z)/0:0) => Coenzyme A + PA(14:1(9Z)/24:0); enzyme: 1-acyl-sn-glycerol-3-phosphate acyltransferase alpha (AGPAT1)
4. Water + PA(14:1(9Z)/24:0) => DG(14:1(9Z)/24:0/0:0) + Phosphate; enzyme: Phosphatidate phosphatase LPIN1 (LPIN1)
5. DG(14:1(9Z)/24:0/0:0) + Eicosadienoyl-CoA => Coenzyme A + TG(14:1(9Z)/24:0/20:2(11Z,14Z)); enzyme: Diacylglycerol O-acyltransferase 1 (DGAT1)

Linked pathways
Glycolysis via Dihydroxyacetone phosphate

Proteins
Glycerol-3-phosphate acyltransferase 1, mitochondrial (GPAM, Q9HCL2); Glycerol-3-phosphate dehydrogenase [NAD(+)], cytoplasmic (GPD1, P21695); 1-acyl-sn-glycerol-3-phosphate acyltransferase alpha (AGPAT1, Q99943); Diacylglycerol O-acyltransferase 1 (DGAT1, O75907); Phosphatidate phosphatase LPIN1 (LPIN1, Q14693)

Metabolites
Coenzyme A; DG(14:1(9Z)/24:0/0:0); Dihydroxyacetone phosphate; Eicosadienoyl-CoA; Glycerol 3-phosphate; Hydrogen Ion; LPA(14:1(9Z)/0:0); Myristoleoyl-CoA; NAD; NADH; PA(14:1(9Z)/24:0); Phosphate; TG(14:1(9Z)/24:0/20:2(11Z,14Z)); Tetracosanoyl-CoA; Water

Description
A triglyceride (TG, triacylglycerol, TAG, or triacylglyceride) is an ester derived from glycerol and three fatty acids. Triglycerides are the main constituents of body fat in humans and other animals, as well as vegetable fat. They are also present in the blood to enable the bidirectional transference of adipose fat and blood glucose from the liver, and are a major component of human skin oils. (Wikipedia) De novo biosynthesis of triglycerides is also known as the phosphatidic acid pathway, and it is mainly associated with the liver and adipose tissue. All membrane-localized enzymes are coloured dark green in the image. First, dihydroxyacetone phosphate (or glycerone phosphate) from glycolysis is used by the cytosolic enzyme glycerol-3-phosphate dehydrogenase [NAD(+)] to synthesize sn-glycerol 3-phosphate. Second, the mitochondrial outer membrane enzyme glycerol-3-phosphate acyltransferase esterifies an acyl-group to the sn-1 position of sn-glycerol 3-phosphate to form 1-acyl-sn-glycerol 3-phosphate (lysophosphatidic acid or LPA). The next three steps are localized to the endoplasmic reticulum membrane. The enzyme 1-acyl-sn-glycerol-3-phosphate acyltransferase converts LPA into phosphatidic acid (1,2-diacyl-sn-glycerol 3-phosphate) by esterifying an acyl-group to the sn-2 position of the glycerol backbone. Next, magnesium-dependent phosphatidate phosphatase catalyzes the conversion of phosphatidic acid into diacylglycerol. Last, the enzyme diacylglycerol O-acyltransferase synthesizes triacylglycerol from diacylglycerol and a fatty acyl-CoA.

References
PMID 18238778, PMID 21873652, PMID 16214399, PMID 8944226, PMID 24549054, PMID 7772607, PMID 14702039, PMID 17974005